A KEGG organism pathway
Organism: Bifidobacterium breve 12L (Prokaryotes > Bacteria > Actinomycetota > Bifidobacterium)
Projected from a reference pathway through KEGG orthologs, so not all of it need apply to this organism.

Genes:
  B12L_1097: Peptidyl-prolyl cis-trans isomerase [K03767; EC 5.2.1.8]

The pathway described above: Viral life cycle - HIV-1 - Bifidobacterium breve 12L
KEGG pathway bbre03250
Class: Genetic Information Processing > Information processing in viruses
